Aromatic Acid Breakdown in an organism or community that the file does not name
Subsystem of P2_C4 (Mvgnu/glyclact), a genome-scale metabolic model of an organism or community that the file does not name. It holds 4 reactions and 7 genes.
The model file names no subsystems; reactions are grouped by the subsystem or pathway that their identifiers have in BiGG, VMH, KEGG or MetaCyc, so a group may be only a fragment of its pathway.

reaction | equation | compartment | EC | gene rule | PMID
3HOXPACt2pp: HPA permease | 3 Hydroxyphenylacetic acid C8H8O3 [periplasm] + H+ [periplasm] -> 3 Hydroxyphenylacetic acid C8H8O3 [cytosol] + H+ [cytosol] | several | - | FAMNLECB_01722 | -
3HPAOX: HPA monooxygenase | 3 Hydroxyphenylacetic acid C8H8O3 + H+ + NADH + O2 -> 3-4-Dihydroxyphenylacetate + H2O + NAD+ | cytosol | 1.14.13.3, 1.14.14.9 | FAMNLECB_01719 or (FAMNLECB_01719 and FAMNLECB_01720) | -
OPETDC: OPET decarboxylase | 5-Carboxy-2-oxohept-3-enedioate + H+ -> 2-Hydroxyhepta-2-4-dienedioate + CO2 | cytosol | - | FAMNLECB_01728 | -
PACt1: Phenylacetic acid transport via outer membrane porin | Phenylacetic acid [extracellular space] <-> Phenylacetic acid [periplasm] | several | - | FAMNLECB_00782 or FAMNLECB_01524 or FAMNLECB_02944 | -

Genes: FAMNLECB_01722, FAMNLECB_01719, FAMNLECB_01720, FAMNLECB_01728, FAMNLECB_00782, FAMNLECB_01524, FAMNLECB_02944